SRR22360839_bin.14 (ParkinsonLab/Chicken_microbiome): glycolysis III (from glucose)
Organism: an organism or community that the file does not name
11 reactions and 5 genes.

1. ATP:D-glucose 6-phosphotransferase, EC 2.7.1.1, 2.7.1.2
   D-Glucose + ATP → H+ + ADP + D-glucose-6-phosphate  (cytosol)
   Genes: k141_50368_841_53

2. D-glucose-6-phosphate aldose-ketose-isomerase, EC 5.3.1.9
   D-glucose-6-phosphate ⇌ D-fructose-6-phosphate  (cytosol)
   Genes: k141_49768_2584_1562

3. beta-D-Glucose 6-phosphate ketol-isomerase, EC 5.3.1.9
   beta-D-Glucose 6-phosphate ⇌ D-fructose-6-phosphate  (cytosol)
   Genes: k141_49768_2584_1562

4. alpha-D-Glucose 6-phosphate ketol-isomerase, EC 5.3.1.9
   D-glucose-6-phosphate ⇌ beta-D-Glucose 6-phosphate  (cytosol)
   Genes: k141_49768_2584_1562

5. 2-phospho-D-glycerate hydro-lyase (phosphoenolpyruvate-forming), EC 4.2.1.11
   2-Phospho-D-glycerate ⇌ H2O + Phosphoenolpyruvate  (cytosol)
   Genes: k141_48666_739_125

6. D-glyceraldehyde-3-phosphate aldose-ketose-isomerase, EC 5.3.1.1
   Glyceraldehyde3-phosphate ⇌ Glycerone-phosphate  (cytosol)
   Genes: k141_1429_2867_3607

7. ATP:3-phospho-D-glycerate 1-phosphotransferase, EC 2.7.2.3
   ATP + 3-Phosphoglycerate ⇌ ADP + 1,3-Bisphospho-D-glycerate  (cytosol)
   Genes: k141_1429_1609_2796

8. ATP:beta-D-glucose 6-phosphotransferase, EC 2.7.1.1, 2.7.1.2
   beta-D-Glucose + ATP → H+ + ADP + beta-D-Glucose 6-phosphate  (cytosol)
   Genes: k141_50368_841_53

9. 3-Phospho-D-erythronate hydro-lyase, EC 4.2.1.11
   3-Phospho-D-erythronate ⇌ H2O + Phosphoenol-4-deoxy-3-tetrulosonate  (cytosol)
   Genes: k141_48666_739_125

10. ATP:alpha-D-glucose 6-phosphotransferase, EC 2.7.1.1, 2.7.1.2
   ATP + ALPHA-D-GLUCOSE → H+ + ADP + 6-O-phosphonato-alpha-D-glucopyranose  (cytosol)
   Genes: k141_50368_841_53

11. alpha-D-Glucose 6-phosphate ketol-isomerase, EC 5.3.1.9
   6-O-phosphonato-alpha-D-glucopyranose ⇌ 6-O-phosphonato-beta-D-fructofuranose  (cytosol)
   Genes: k141_49768_2584_1562

Genes: k141_50368_841_53, k141_48666_739_125, k141_49768_2584_1562, k141_1429_2867_3607, k141_1429_1609_2796